A KEGG organism pathway
Organism: Pteropus vampyrus (Indian flying fox) (Eukaryotes > Animals > Mammals > Chiroptera)
Projected from a reference pathway through KEGG orthologs, so not all of it need apply to this organism.

[Interactions and regulation (reference wiring, genes placed by orthology)]
TNF activates TNFRSF1A.
TNFRSF1A activates TRADD.
TRAF2/TRAF5 activates MAP3K7, MAP3K14 and BIRC3/BIRC2.
BIRC3/BIRC2 ubiquitinates RIPK1.
RIPK1 activates IKBKG.
MAP3K7 phosphorylates MAP2K4/MAP2K7, MAP2K3/MAP2K6 and IKBKB.
MAP2K3/MAP2K6 phosphorylates MAPK13 group (MAPK13, MAPK14, MAPK12, MAPK11).
MAPK13 group activates CEBPB.
MAPK13 group acts indirectly on RPS6KA5/RPS6KA4.
RPS6KA5/RPS6KA4 activates CREB1 group (CREB1, CREB3L4, CREB3L2, CREB3L1, CREB3, CREB3L3, ATF2, ATF4, CREB5, ATF6B).
MAP2K4/MAP2K7 phosphorylates MAPK10/MAPK8/MAPK9.
MAPK10/MAPK8/MAPK9 acts indirectly on JUN/FOS.
MAPK10/MAPK8/MAPK9 activates ITCH by phosphorylation.
ITCH inhibits CFLAR.
CFLAR inhibits CASP8/CASP10.
CASP8/CASP10 activates CASP7 and CASP3.
IKBKB phosphorylates NFKBIA.
NFKBIA dissociates from RELA/NFKB1.
RELA/NFKB1 induces expression of CFLAR.
MAP3K14 phosphorylates CHUK.
MAP3K5 activates MAP2K4/MAP2K7.
MAP3K8 activates MAP2K4/MAP2K7.
MAP3K8 phosphorylates MAP2K1.
MAP2K1 phosphorylates MAPK1/MAPK3.
MAPK1/MAPK3 acts indirectly on RPS6KA5/RPS6KA4.
ADAM17 binds RHBDF1.
RHBDF1 binds FRMD8.
RIPK1 binds RIPK3.
RIPK3 phosphorylates MLKL.
MLKL activates PGAM5.
RIPK1 activates FADD by phosphorylation.
FADD activates CASP8/CASP10.
PGAM5 activates DNM1L by dephosphorylation.
TNF/LTA activates TNFRSF1B.
TNFRSF1B activates TRAF2 and 120605759 [DAB2IP].
TNFRSF1B indirectly activates IRF1.
TRAF2 activates PIK3CB group (PIK3CB, PIK3CD, PIK3CA, PIK3R2, PIK3R1, 120620206 [PIK3R1_2_3]), MAP3K14 and BIRC3/BIRC2.
MAP3K14 phosphorylates IKBKG/IKBKB/CHUK.
IKBKG/IKBKB/CHUK phosphorylates NFKBIA.
PIK3CB group acts indirectly on AKT2/AKT1/AKT3 (phosphorylation).
BIRC3/BIRC2 activates RIPK1.
RIPK1 activates MAP2K3.
MAP2K3 phosphorylates MAPK13 group.
120605759 [DAB2IP] acts indirectly on MAPK10/MAPK8/MAPK9.
MAPK10/MAPK8/MAPK9 phosphorylates JUN.
IRF1 induces expression of IFNB1.

[Genes]
PIK3CB (120582132): phosphatidylinositol 4,5-bisphosphate 3-kinase catalytic subunit beta isoform isoform X1 [K00922; EC 2.7.1.153]
MAP3K8 (120584101): mitogen-activated protein kinase kinase kinase 8 [K04415; EC 2.7.11.25]
IL18R1 (120584452): interleukin-18 receptor 1 [K05173]
FADD (120584707): FAS-associated death domain protein [K02373]
RELA (120584840): transcription factor p65 [K04735]
FRMD8 (120584855): FERM domain-containing protein 8 isoform X1 [K23972]
CSF1 (120584998): macrophage colony-stimulating factor 1 isoform X1 [K05453]
TNFRSF1B (120585805): tumor necrosis factor receptor superfamily member 1B [K05141]
PIK3CD (120585845): LOW QUALITY PROTEIN: phosphatidylinositol 4,5-bisphosphate 3-kinase catalytic subunit delta isoform [K00922; EC 2.7.1.153]
CFLAR (120587523): CASP8 and FADD-like apoptosis regulator isoform X1 [K04724]
CASP10 (120587527): caspase-10 isoform X1 [K04400; EC 3.4.22.63]
CASP8 (120587528): caspase-8 [K04398; EC 3.4.22.61]
CREB1 (120587583): cyclic AMP-responsive element-binding protein 1 isoform X1 [K05870]
120588199: C-X-C motif chemokine 6-like [K05506]
120588200: growth-regulated protein homolog gamma-like [K05505]
120588202: growth-regulated protein homolog gamma-like [K05505]
120588203: growth-regulated protein homolog gamma-like [K05505]
120588224: C-X-C motif chemokine 10-like [K12671]
MAPK10 (120588349): mitogen-activated protein kinase 10 isoform X1 [K04440; EC 2.7.11.24]
MAP3K14 (120589252): mitogen-activated protein kinase kinase kinase 14 [K04466; EC 2.7.11.25]
TAB2 (120589386): TGF-beta-activated kinase 1 and MAP3K7-binding protein 2 isoform X1 [K04404]
MAP2K4 (120589749): dual specificity mitogen-activated protein kinase kinase 4 isoform X1 [K04430; EC 2.7.12.2]
MAP2K3 (120589895): dual specificity mitogen-activated protein kinase kinase 3 isoform X1 [K04432; EC 2.7.12.2]
NFKB1 (120591230): nuclear factor NF-kappa-B p105 subunit isoform X1 [K02580]
CREB3L4 (120592160): cyclic AMP-responsive element-binding protein 3-like protein 4 [K09048]
IL1B (120593744): interleukin-1 beta [K04519]
MMP14 (120593901): matrix metalloproteinase-14 [K07763; EC 3.4.24.80]
MAP3K7 (120595002): mitogen-activated protein kinase kinase kinase 7 isoform X1 [K04427; EC 2.7.11.25]
IKBKB (120595665): inhibitor of nuclear factor kappa-B kinase subunit beta isoform X1 [K07209; EC 2.7.11.10]
AKT2 (120595669): RAC-beta serine/threonine-protein kinase isoform X1 [K04456; EC 2.7.11.1]
CCL20 (120596981): C-C motif chemokine 20 isoform X1 [K14625]
PIK3CA (120596984): LOW QUALITY PROTEIN: phosphatidylinositol 4,5-bisphosphate 3-kinase catalytic subunit alpha isoform [K00922; EC 2.7.1.153]
ATF2 (120597156): cyclic AMP-dependent transcription factor ATF-2 isoform X1 [K04450]
MAPK13 (120597571): mitogen-activated protein kinase 13 [K04441; EC 2.7.11.24]
MAPK14 (120597692): mitogen-activated protein kinase 14 isoform X1 [K04441; EC 2.7.11.24]
EDN1 (120598569): endothelin-1 [K16366]
MAP2K7 (120598851): dual specificity mitogen-activated protein kinase kinase 7 isoform X1 [K04431; EC 2.7.12.2]
120599686: matrix metalloproteinase-3 (stromelysin 1, progelatinase) [K01394; EC 3.4.24.17]
TRAF2 (120599784): TNF receptor-associated factor 2 isoform X1 [K03173; EC 2.3.2.27]
MAP2K6 (120600014): dual specificity mitogen-activated protein kinase kinase 6 isoform X1 [K04433; EC 2.7.12.2]
SOCS3 (120600032): suppressor of cytokine signaling 3 [K04696]
RPS6KA4 (120600689): ribosomal protein S6 kinase alpha-4 isoform X1 [K16510; EC 2.7.11.1]
CREB3L2 (120601151): LOW QUALITY PROTEIN: cyclic AMP-responsive element-binding protein 3-like protein 2 [K09048]
LIF (120602000): leukemia inhibitory factor isoform X1 [K05419]
IL6 (120602335): interleukin-6 isoform X1 [K05405]
CREB5 (120602391): cyclic AMP-responsive element-binding protein 5 isoform X1 [K09047]
MAPK12 (120602825): mitogen-activated protein kinase 12 isoform X1 [K04441; EC 2.7.11.24]
MAPK11 (120602826): mitogen-activated protein kinase 11 isoform X1 [K04441; EC 2.7.11.24]
ATF4 (120602997): cyclic AMP-dependent transcription factor ATF-4 [K04374]
TAB1 (120603000): TGF-beta-activated kinase 1 and MAP3K7-binding protein 1 [K04403]
MMP9 (120603391): matrix metalloproteinase-9 [K01403; EC 3.4.24.35]
ITCH (120603562): E3 ubiquitin-protein ligase Itchy homolog [K05632; EC 2.3.2.26]
120603700: tumor necrosis factor, alpha-induced protein 3 [K11859; EC 3.4.19.12]
CEBPB (120603798): CCAAT/enhancer-binding protein beta [K10048]
MAP2K1 (120604492): dual specificity mitogen-activated protein kinase kinase 1 isoform X1 [K04368; EC 2.7.12.2]
IFNB1 (120605473): interferon beta [K05415]
120605759: disabled homolog 2-interacting protein [K19901]
TRAF1 (120605773): TNF receptor-associated factor 1 [K03172]
IKBKG (120605919): NF-kappa-B essential modulator isoform X1 [K07210]
PIK3R2 (120606549): phosphatidylinositol 3-kinase regulatory subunit beta [K02649]
CREB3L1 (120606645): cyclic AMP-responsive element-binding protein 3-like protein 1 isoform X1 [K09048]
MAPK1 (120606851): mitogen-activated protein kinase 1 isoform X1 [K04371; EC 2.7.11.24]
RIPK1 (120607712): receptor-interacting serine/threonine-protein kinase 1 [K02861; EC 2.7.11.1]
VCAM1 (120607843): vascular cell adhesion protein 1 isoform X1 [K06527]
PIK3R1 (120608247): phosphatidylinositol 3-kinase regulatory subunit alpha isoform X1 [K02649]
RIPK3 (120608527): receptor-interacting serine/threonine-protein kinase 3 isoform X1 [K08847; EC 2.7.11.1]
CASP7 (120609077): caspase-7 isoform X1 [K04397; EC 3.4.22.60]
CHUK (120609204): inhibitor of nuclear factor kappa-B kinase subunit alpha isoform X1 [K04467; EC 2.7.11.10]
FAS (120609345): tumor necrosis factor receptor superfamily member 6 isoform X1 [K04390]
MAPK8 (120609636): mitogen-activated protein kinase 8 isoform X1 [K04440; EC 2.7.11.24]
ICAM1 (120610878): intercellular adhesion molecule 1 [K06490]
VEGFD (120611103): vascular endothelial growth factor D isoform X1 [K05449]
TNFRSF1A (120611633): tumor necrosis factor receptor superfamily member 1A [K03158]
JAG1 (120611906): protein jagged-1 isoform X1 [K06052]
120612220: E3 ubiquitin-protein ligase XIAP [K04725; EC 2.3.2.27]
CREB3 (120612863): cyclic AMP-responsive element-binding protein 3 isoform X1 [K09048]
AKT1 (120613959): RAC-alpha serine/threonine-protein kinase isoform X1 [K04456; EC 2.7.11.1]
CREB3L3 (120615385): cyclic AMP-responsive element-binding protein 3-like protein 3 [K09048]
TAB3 (120615705): TGF-beta-activated kinase 1 and MAP3K7-binding protein 3 isoform X1 [K12793]
TNFAIP3 (120615771): tumor necrosis factor alpha-induced protein 3 [K11859; EC 3.4.19.12]
MAP3K5 (120615779): mitogen-activated protein kinase kinase kinase 5 [K04426; EC 2.7.11.25]
PGAM5 (120615964): serine/threonine-protein phosphatase PGAM5, mitochondrial isoform X1 [K15637; EC 3.1.3.16]
IRF1 (120616518): interferon regulatory factor 1 [K09444]
CSF2 (120616524): granulocyte-macrophage colony-stimulating factor [K05427]
MAPK9 (120616614): mitogen-activated protein kinase 9 isoform X1 [K04440; EC 2.7.11.24]
NOD2 (120617260): nucleotide-binding oligomerization domain-containing protein 2 isoform X1 [K10165]
CYLD (120617262): ubiquitin carboxyl-terminal hydrolase CYLD isoform X1 [K08601; EC 3.4.19.12]
CX3CL1 (120617322): LOW QUALITY PROTEIN: fractalkine [K05508]
MLKL (120617378): mixed lineage kinase domain-like protein isoform X1 [K08849; EC 2.7.11.1]
TRAF5 (120617505): TNF receptor-associated factor 5 isoform X1 [K09849]
PTGS2 (120617547): prostaglandin G/H synthase 2 [K11987; EC 1.14.99.1]
SELE (120617755): E-selectin [K06494]
BIRC3 (120618083): baculoviral IAP repeat-containing protein 3 [K16060]
BIRC2 (120618084): baculoviral IAP repeat-containing protein 2 [K16060]
DNM1L (120618288): dynamin-1-like protein isoform X1 [K17065; EC 3.6.5.5]
VEGFC (120618403): vascular endothelial growth factor C [K05449]
CASP3 (120618435): caspase-3 isoform X1 [K02187; EC 3.4.22.56]
JUNB (120618531): transcription factor jun-B [K09028]
ATF6B (120618891): cyclic AMP-dependent transcription factor ATF-6 beta isoform X1 [K09049]
TNF (120618944): tumor necrosis factor [K03156]
LTA (120618947): lymphotoxin-alpha isoform X1 [K05468]
AKT3 (120619079): RAC-gamma serine/threonine-protein kinase isoform X1 [K04456; EC 2.7.11.1]
FOS (120619517): proto-oncogene c-Fos [K04379]
TRAF3 (120619723): TNF receptor-associated factor 3 isoform X1 [K03174]
RPS6KA5 (120619775): ribosomal protein S6 kinase alpha-5 [K04445; EC 2.7.11.1]
MAPK3 (120620121): LOW QUALITY PROTEIN: mitogen-activated protein kinase 3 [K04371; EC 2.7.11.24]
RHBDF1 (120620156): inactive rhomboid protein 1 isoform X1 [K27588]
120620206: phosphoinositide-3-kinase regulatory subunit alpha/beta/delta [K02649]
NFKBIA (120620765): NF-kappa-B inhibitor alpha [K04734]
120620883: C-C motif chemokine 5 [K12499]
120620906: LOW QUALITY PROTEIN: eotaxin-like [K14624]
120620907: C-C motif chemokine 2-like [K14624]
JUN (120621837): transcription factor AP-1 [K04448]
ADAM17 (120622059): disintegrin and metalloproteinase domain-containing protein 17 [K06059; EC 3.4.24.86]
TRADD (120623059): tumor necrosis factor receptor type 1-associated DEATH domain protein [K03171]

The pathway described above: TNF signaling pathway - Pteropus vampyrus (Indian flying fox)
KEGG pathway pgig04668
Class: Environmental Information Processing > Signal transduction

Tumor necrosis factor (TNF), as a critical cytokine, can induce a wide range of intracellular signal pathways including apoptosis and cell survival as well as inflammation and immunity. Activated TNF is assembled to a homotrimer and binds to its receptors (TNFR1, TNFR2) resulting in the trimerization of TNFR1 or TNFR2. TNFR1 is expressed by nearly all cells and is the major receptor for TNF (also called TNF-alpha). In contrast, TNFR2 is expressed in limited cells such as CD4 and CD8 T lymphocytes, endothelial cells, microglia, oligodendrocytes, neuron subtypes, cardiac myocytes, thymocytes and human mesenchymal stem cells. It is the receptor for both TNF and LTA (also called TNF-beta). Upon binding of the ligand, TNFR mediates the association of some adaptor proteins such as TRADD or TRAF2, which in turn initiate recruitment of signal transducers. TNFR1 signaling induces activation of many genes, primarily controlled by two distinct pathways, NF-kappa B pathway and the MAPK cascade, or apoptosis and necroptosis. TNFR2 signaling activates NF-kappa B pathway including PI3K-dependent NF-kappa B pathway and JNK pathway leading to survival.

[Related pathways]
MAPK signaling pathway; NF-kappa B signaling pathway; Ubiquitin mediated proteolysis; PI3K-Akt signaling pathway; Apoptosis
